One subsystem of 1719.86 (emmamglass/PATHGENN), a genome-scale metabolic model of Corynebacterium pseudotuberculosis: 15 reactions and 12 genes.
The model file names no subsystems; reactions are grouped by the subsystem or pathway that their identifiers have in BiGG, VMH, KEGG or MetaCyc, so a group may be only a fragment of its pathway.
Gene identifiers with a prefix, such as cpl:Cp3995_1989, appear to be sequence matches in KEGG and can belong to other species.

- Chitobiose + H2O ⇌ 2 N-Acetyl-beta-D-glucosamine in the cytosol. chitobiose N-acetylglucosaminohydrolase (EC 3.2.1.52), encoded by cpl:Cp3995_1989 or efa:EF0114.
- N-Acetyl-beta-D-glucosamine + Protein N-pros-phosphohistidine ⇌ N-Acetyl-D-glucosamine 6-phosphate + Protein histidine in the cytosol. Protein-N(pai)-phosphohistidine:sugar N(pai)-phosphotransferase (EC 2.7.1.69), encoded by cpk:CP1002_00640.
- N-Acetyl-D-glucosamine 6-phosphate ⇌ N-Acetylmannosamine 6-phosphate in the cytosol. N-Acetyl-D-glucosamine 6-phosphate 2-epimerase (EC 5.1.3.9), encoded by cpl:Cp3995_2127.
- H2O + N-Acetyl-D-glucosamine 6-phosphate ⇌ D-Glucosamine phosphate + Acetate in the cytosol. N-Acetyl-D-glucosamine-6-phosphate amidohydrolase (EC 3.5.1.25), encoded by cpp:CpP54B96_2094.
- H2O + D-Glucosamine phosphate ⇌ NH3 + 6-O-phosphonato-beta-D-fructofuranose in the cytosol. D-Glucosamine-6-Phosphate Aminohydrolase (Ketol Isomerizing) (EC 3.5.99.6), encoded by cpl:Cp3995_2125.
- D-Glucosamine phosphate ⇌ D-Glucosamine1-phosphate in the cytosol. Phosphoglucosamine Mutase (EC 5.4.2.10), encoded by cpl:Cp3995_0411.
- D-Glucosamine1-phosphate + Acetyl-CoA → CoA + H+ + N-Acetyl-D-glucosamine1-phosphate in the cytosol. Glucosamine-1-Phosphate N-Acetyltransferase (EC 2.3.1.157), encoded by cpp:CpP54B96_0716.
- N-Acetyl-D-glucosamine1-phosphate + UTP ⇌ PPi + UDP-N-acetylglucosamine in the cytosol. Udp-N-Acetylglucosamine Diphosphorylase (EC 2.7.7.23), encoded by cpp:CpP54B96_0716.
- UDP-N-acetylglucosamine + Phosphoenolpyruvate → UDP-N-acetylglucosamine enolpyruvate + Phosphate in the cytosol. Phosphoenolpyruvate:Udp-N-Acetyl-D-Glucosamine 1-Carboxyvinyl-Transferase (EC 2.5.1.7), encoded by cpl:Cp3995_1743.
- NADP + UDP-MurNAc ⇌ NADPH + H+ + UDP-N-acetylglucosamine enolpyruvate in the cytosol. UDP-N-acetylmuramate:NADP+ oxidoreductase (EC 1.1.1.158, 1.3.1.98), encoded by cpl:Cp3995_0257.
- UDP-MurNAc + NAD ⇌ NADH + H+ + UDP-N-acetylglucosamine enolpyruvate in the cytosol. UDP-N-acetylmuramate:NADP+ oxidoreductase (EC 1.1.1.158, 1.3.1.98), encoded by cpl:Cp3995_0257.
- UDP-N-acetylglucosamine → UDP-N-acetyl-D-mannosamine in the cytosol. UDP-N-acetyl-D-glucosamine 2-epimerase (EC 5.1.3.14), no gene assigned.
- N-Acetylmuramate + Protein N-pros-phosphohistidine ⇌ 2-acetamido-3-O-[(1R)-1-carboxylatoethyl]-2-deoxy-6-O-phosphonato-beta-D-glucopyranose + Protein histidine in the cytosol. Protein-N(pai)-phosphohistidine:sugar N(pai)-phosphotransferase (EC 2.7.1.69), encoded by cpk:CP1002_00645.
- CDP-4-dehydro-3,6-dideoxy-D-glucose + H2O + NAD ⇌ CDP-4-dehydro-6-deoxy-D-glucose + NADH + H+ in the cytosol. CDP-4-dehydro-3,6-dideoxy-D-glucose:NAD+ 3-oxydoreductase (EC 1.17.1.1), encoded by afr:AFE_0860.
- H2O + NADP + CDP-4-dehydro-3,6-dideoxy-D-glucose ⇌ NADPH + H+ + CDP-4-dehydro-6-deoxy-D-glucose in the cytosol. CDP-4-dehydro-3,6-dideoxy-D-glucose:NADP+ 3-oxydoreductase (EC 1.17.1.1), encoded by afr:AFE_0860.

Genes: cpl:Cp3995_1989, efa:EF0114, cpp:CpP54B96_0716, cpk:CP1002_00640, cpl:Cp3995_2127, cpp:CpP54B96_2094, cpl:Cp3995_2125, afr:AFE_0860, cpl:Cp3995_1743, cpl:Cp3995_0257, cpl:Cp3995_0411, cpk:CP1002_00645

Subsystem: Amino sugar and nucleotide sugar metabolism